One subsystem of NCI_H226_Zielinski_2017_core (PhysiCelldFBA/dfba_sbml_models), a genome-scale metabolic model of Homo sapiens: 8 reactions and 9 genes.
The model file names no subsystems; reactions are grouped by the subsystem or pathway that their identifiers have in BiGG, VMH, KEGG or MetaCyc, so a group may be only a fragment of its pathway.

- D-Glucose 6-phosphate + NADP+ => 6-phospho-D-glucono-1,5-lactone + H+ + NADPH in the cytosol. glucose 6-phosphate dehydrogenase (EC 1.1.1.363, 1.1.1.49), encoded by G6PD.
- 6-phospho-D-glucono-1,5-lactone + H2O => 6-Phospho-D-gluconate + H+ in the cytosol. 6-phosphogluconolactonase (EC 3.1.1.31), encoded by PGLS.
- 3 6-Phospho-D-gluconate + 3 NADP+ => 3 CO2 + 3 NADPH + 3 D-Ribulose 5-phosphate in the cytosol. Phosphogluconate Dehydrogenase, encoded by PGD.
- D-Ribulose 5-phosphate <=> D-Xylulose 5-phosphate in the cytosol. ribulose 5-phosphate 3-epimerase (EC 5.1.3.1), encoded by RPE or RPE.
- alpha-D-Ribose 5-phosphate + D-Xylulose 5-phosphate <=> Glyceraldehyde 3-phosphate + Sedoheptulose 7-phosphate in the cytosol. transketolase (EC 2.2.1.1), encoded by TKT or TKTL1 or TKTL2.
- Glyceraldehyde 3-phosphate + Sedoheptulose 7-phosphate <=> D-Erythrose 4-phosphate + D-Fructose 6-phosphate in the cytosol. transaldolase (EC 2.2.1.2), encoded by TALDO1.
- D-Erythrose 4-phosphate + D-Xylulose 5-phosphate <=> D-Fructose 6-phosphate + Glyceraldehyde 3-phosphate in the cytosol. transketolase (EC 2.2.1.1), encoded by TKT or TKTL1 or TKTL2.
- alpha-D-Ribose 5-phosphate <=> D-Ribulose 5-phosphate in the cytosol. ribose-5-phosphate isomerase (EC 5.3.1.6), encoded by RPIA.

Genes: G6PD, PGLS, RPE, RPIA, TALDO1, TKT, TKTL1, TKTL2, PGD

Subsystem: Pentose phosphate pathway